Result_M_acetivorans_iMB745 (ankueken/SCC): NAD Metabolism
Organism: Methanosarcina acetivorans C2A
4 reactions and 4 genes.
The model file names no subsystems; reactions are grouped by the subsystem or pathway that their identifiers have in BiGG, VMH, KEGG or MetaCyc, so a group may be only a fragment of its pathway.

- Deamino-NAD+ + H2O → AMP + 2 H+ + Nicotinate D-ribonucleotide in the cytosol. Deamino-NAD+ nucleotidohydrolase (EC 3.6.1.22, 3.6.1.9), encoded by nudC.
- H2O + Nicotinate D-ribonucleotide ⇌ Nicotinate D-ribonucleoside + Phosphate in the cytosol. 5'-nucleotidase (EC 3.1.3.-, 3.1.3.5), encoded by surE.
- ATP + Deamino-NAD+ + gln-L + H2O → AMP + glu-L + H+ + NAD+ + Diphosphate in the cytosol. Nicotinate-mononucleotide adenylyltransferase (EC 6.3.5.1), encoded by nadE or MA_RS18420 or nadE.
- H2O + NMN → Phosphate + N Ribosylnicotinamide in the cytosol. Nicotinamide ribonucleotide phosphohydrolase (EC 3.1.3.-, 3.1.3.5), encoded by surE.